A KEGG organism pathway
Organism: Bifidobacterium animalis subsp. lactis Bi-07 (Prokaryotes > Bacteria > Actinomycetota > Bifidobacterium) (part 1 of 4)
Projected from a reference pathway through KEGG orthologs, so not all of it need apply to this organism.

Reaction sequence 1:
(1) Acetyl-[acyl-carrier protein] + Malonyl-[acyl-carrier protein] <=> Acetoacetyl-[acp]. Acetyl-[acyl-carrier protein] + Malonyl-[acyl-carrier protein] <=> Acetoacetyl-[acp] + CO2 + Acyl-carrier protein (R04355, EC 2.3.1.-). Catalysed by fatty acid synthase, bacteria type: W91_0328.
(2) Acetoacetyl-[acp] <=> (3R)-3-Hydroxybutanoyl-[acyl-carrier protein]. (3R)-3-Hydroxybutanoyl-[acyl-carrier protein] + NADP+ <=> Acetoacetyl-[acp] + NADPH + H+ (R04533, EC 2.3.1.-). Catalysed by fatty acid synthase, bacteria type: W91_0328.
(3) (3R)-3-Hydroxybutanoyl-[acyl-carrier protein] <=> But-2-enoyl-[acyl-carrier protein]. (3R)-3-Hydroxybutanoyl-[acyl-carrier protein] <=> But-2-enoyl-[acyl-carrier protein] + H2O (R04428, EC 2.3.1.-). Catalysed by fatty acid synthase, bacteria type: W91_0328.
(4) But-2-enoyl-[acyl-carrier protein] <=> Butyryl-[acp]. Butyryl-[acp] + NAD+ <=> But-2-enoyl-[acyl-carrier protein] + NADH + H+ (R04429, EC 2.3.1.-). Catalysed by fatty acid synthase, bacteria type: W91_0328.
(5) Butyryl-[acp] + Malonyl-[acyl-carrier protein] <=> 3-Oxohexanoyl-[acp]. Butyryl-[acp] + Malonyl-[acyl-carrier protein] <=> 3-Oxohexanoyl-[acp] + CO2 + Acyl-carrier protein (R04952, EC 2.3.1.-). Catalysed by fatty acid synthase, bacteria type: W91_0328.
(6) 3-Oxohexanoyl-[acp] <=> (3R)-3-Hydroxyhexanoyl-[acyl-carrier protein]. (3R)-3-Hydroxyhexanoyl-[acyl-carrier protein] + NADP+ <=> 3-Oxohexanoyl-[acp] + NADPH + H+ (R04953, EC 2.3.1.-). Catalysed by fatty acid synthase, bacteria type: W91_0328.
(7) (3R)-3-Hydroxyhexanoyl-[acyl-carrier protein] <=> trans-Hex-2-enoyl-[acp]. (3R)-3-Hydroxyhexanoyl-[acyl-carrier protein] <=> trans-Hex-2-enoyl-[acp] + H2O (R04954, EC 2.3.1.-). Catalysed by fatty acid synthase, bacteria type: W91_0328.
(8) trans-Hex-2-enoyl-[acp] <=> Hexanoyl-[acp]. Hexanoyl-[acp] + NAD+ <=> trans-Hex-2-enoyl-[acp] + NADH + H+ (R04955, EC 2.3.1.-). Catalysed by fatty acid synthase, bacteria type: W91_0328.
(9) Hexanoyl-[acp] + Malonyl-[acyl-carrier protein] <=> 3-Oxooctanoyl-[acp]. Hexanoyl-[acp] + Malonyl-[acyl-carrier protein] <=> 3-Oxooctanoyl-[acp] + CO2 + Acyl-carrier protein (R04957, EC 2.3.1.-). Catalysed by fatty acid synthase, bacteria type: W91_0328.
(10) 3-Oxooctanoyl-[acp] <=> (3R)-3-Hydroxyoctanoyl-[acyl-carrier protein]. (3R)-3-Hydroxyoctanoyl-[acyl-carrier protein] + NADP+ <=> 3-Oxooctanoyl-[acp] + NADPH + H+ (R04536, EC 2.3.1.-). Catalysed by fatty acid synthase, bacteria type: W91_0328.
(11) (3R)-3-Hydroxyoctanoyl-[acyl-carrier protein] <=> trans-Oct-2-enoyl-[acp]. (3R)-3-Hydroxyoctanoyl-[acyl-carrier protein] <=> trans-Oct-2-enoyl-[acp] + H2O (R04537, EC 2.3.1.-). Catalysed by fatty acid synthase, bacteria type: W91_0328.
(12) trans-Oct-2-enoyl-[acp] <=> Octanoyl-[acp]. Octanoyl-[acp] + NAD+ <=> trans-Oct-2-enoyl-[acp] + NADH + H+ (R04958, EC 2.3.1.-). Catalysed by fatty acid synthase, bacteria type: W91_0328.
(13) Octanoyl-[acp] + Malonyl-[acyl-carrier protein] <=> 3-Oxodecanoyl-[acp]. Octanoyl-[acp] + Malonyl-[acyl-carrier protein] <=> 3-Oxodecanoyl-[acp] + CO2 + Acyl-carrier protein (R04960, EC 2.3.1.-). Catalysed by fatty acid synthase, bacteria type: W91_0328.
(14) 3-Oxodecanoyl-[acp] <=> (3R)-3-Hydroxydecanoyl-[acyl-carrier protein]. (3R)-3-Hydroxydecanoyl-[acyl-carrier protein] + NADP+ <=> 3-Oxodecanoyl-[acp] + NADPH (R04534, EC 2.3.1.-). Catalysed by fatty acid synthase, bacteria type: W91_0328.
(15) (3R)-3-Hydroxydecanoyl-[acyl-carrier protein] <=> trans-Dec-2-enoyl-[acp]. (3R)-3-Hydroxydecanoyl-[acyl-carrier protein] <=> trans-Dec-2-enoyl-[acp] + H2O (R04535, EC 2.3.1.-). Catalysed by fatty acid synthase, bacteria type: W91_0328.
(16) trans-Dec-2-enoyl-[acp] <=> Decanoyl-[acp]. Decanoyl-[acp] + NAD+ <=> trans-Dec-2-enoyl-[acp] + NADH + H+ (R04961, EC 2.3.1.-). Catalysed by fatty acid synthase, bacteria type: W91_0328.
(17) Decanoyl-[acp] + Malonyl-[acyl-carrier protein] <=> 3-Oxododecanoyl-[acp]. Decanoyl-[acp] + Malonyl-[acyl-carrier protein] <=> 3-Oxododecanoyl-[acp] + CO2 + Acyl-carrier protein (R04963, EC 2.3.1.-). Catalysed by fatty acid synthase, bacteria type: W91_0328.
(18) 3-Oxododecanoyl-[acp] <=> (3R)-3-Hydroxydodecanoyl-[acyl-carrier protein]. (3R)-3-Hydroxydodecanoyl-[acyl-carrier protein] + NADP+ <=> 3-Oxododecanoyl-[acp] + NADPH + H+ (R04964, EC 2.3.1.-). Catalysed by fatty acid synthase, bacteria type: W91_0328.
(19) (3R)-3-Hydroxydodecanoyl-[acyl-carrier protein] <=> trans-Dodec-2-enoyl-[acp]. (3R)-3-Hydroxydodecanoyl-[acyl-carrier protein] <=> trans-Dodec-2-enoyl-[acp] + H2O (R04965, EC 2.3.1.-). Catalysed by fatty acid synthase, bacteria type: W91_0328.
(20) trans-Dodec-2-enoyl-[acp] <=> Dodecanoyl-[acyl-carrier protein]. Dodecanoyl-[acyl-carrier protein] + NAD+ <=> trans-Dodec-2-enoyl-[acp] + NADH + H+ (R04724, EC 2.3.1.-). Catalysed by fatty acid synthase, bacteria type: W91_0328.
(21) Dodecanoyl-[acyl-carrier protein] + Malonyl-[acyl-carrier protein] <=> 3-Oxotetradecanoyl-[acp]. Dodecanoyl-[acyl-carrier protein] + Malonyl-[acyl-carrier protein] <=> 3-Oxotetradecanoyl-[acp] + CO2 + Acyl-carrier protein (R04726, EC 2.3.1.-). Catalysed by fatty acid synthase, bacteria type: W91_0328.
(22) 3-Oxotetradecanoyl-[acp] <=> (3R)-3-Hydroxytetradecanoyl-[acyl-carrier protein]. (3R)-3-Hydroxytetradecanoyl-[acyl-carrier protein] + NADP+ <=> 3-Oxotetradecanoyl-[acp] + NADPH + H+ (R04566, EC 2.3.1.-). Catalysed by fatty acid synthase, bacteria type: W91_0328.
(23) (3R)-3-Hydroxytetradecanoyl-[acyl-carrier protein] <=> trans-Tetradec-2-enoyl-[acp]. (3R)-3-Hydroxytetradecanoyl-[acyl-carrier protein] <=> trans-Tetradec-2-enoyl-[acp] + H2O (R04568, EC 2.3.1.-). Catalysed by fatty acid synthase, bacteria type: W91_0328.
(24) trans-Tetradec-2-enoyl-[acp] <=> Tetradecanoyl-[acp]. Tetradecanoyl-[acp] + NAD+ <=> trans-Tetradec-2-enoyl-[acp] + NADH + H+ (R04966, EC 2.3.1.-). Catalysed by fatty acid synthase, bacteria type: W91_0328.
(25) Tetradecanoyl-[acp] + Malonyl-[acyl-carrier protein] <=> 3-Oxohexadecanoyl-[acp]. Tetradecanoyl-[acp] + Malonyl-[acyl-carrier protein] <=> 3-Oxohexadecanoyl-[acp] + CO2 + Acyl-carrier protein (R04968, EC 2.3.1.-). Catalysed by fatty acid synthase, bacteria type: W91_0328.
(26) 3-Oxohexadecanoyl-[acp] <=> (3R)-3-Hydroxypalmitoyl-[acyl-carrier protein]. (3R)-3-Hydroxypalmitoyl-[acyl-carrier protein] + NADP+ <=> 3-Oxohexadecanoyl-[acp] + NADPH + H+ (R04543, EC 2.3.1.-). Catalysed by fatty acid synthase, bacteria type: W91_0328.
(27) (3R)-3-Hydroxypalmitoyl-[acyl-carrier protein] <=> trans-Hexadec-2-enoyl-[acp]. (3R)-3-Hydroxypalmitoyl-[acyl-carrier protein] <=> trans-Hexadec-2-enoyl-[acp] + H2O (R04544, EC 2.3.1.-). Catalysed by fatty acid synthase, bacteria type: W91_0328.
(28) trans-Hexadec-2-enoyl-[acp] <=> Hexadecanoyl-[acp]. Hexadecanoyl-[acp] + NAD+ <=> trans-Hexadec-2-enoyl-[acp] + NADH + H+ (R04969, EC 2.3.1.-). Catalysed by fatty acid synthase, bacteria type: W91_0328.

Reaction sequence 2:
(1) beta-D-Glucose 6-phosphate <=> D-Glucono-1,5-lactone 6-phosphate. beta-D-Glucose 6-phosphate + NADP+ <=> D-Glucono-1,5-lactone 6-phosphate + NADPH + H+ (R02736, EC 1.1.1.363, 1.1.1.49). Catalysed by glucose-6-phosphate 1-dehydrogenase: W91_1065. Alternatively: beta-D-Glucose 6-phosphate + NAD+ <=> D-Glucono-1,5-lactone 6-phosphate + NADH + H+ (R10907, EC 1.1.1.363). Catalysed by glucose-6-phosphate 1-dehydrogenase: W91_1065.
(2) D-Glucono-1,5-lactone 6-phosphate <=> 6-Phospho-D-gluconate. D-Glucono-1,5-lactone 6-phosphate + H2O <=> 6-Phospho-D-gluconate (R02035, EC 3.1.1.31). Catalysed by 6-phosphogluconolactonase: W91_1067.
(3) 6-Phospho-D-gluconate <=> D-Ribulose 5-phosphate. 6-Phospho-D-gluconate + NADP+ <=> D-Ribulose 5-phosphate + CO2 + NADPH + H+ (R01528, EC 1.1.1.44). Catalysed by 6-phosphogluconate dehydrogenase: W91_1068. Alternatively: 6-Phospho-D-gluconate + NAD+ <=> D-Ribulose 5-phosphate + CO2 + NADH + H+ (R10221, EC 1.1.1.343). Catalysed by 6-phosphogluconate dehydrogenase: W91_1068.
(4) D-Ribulose 5-phosphate <=> D-Xylulose 5-phosphate (R01529, EC 5.1.3.1). Catalysed by ribulose-phosphate 3-epimerase: W91_0815.
(5) From the product of step 3: D-Ribulose 5-phosphate <=> D-Ribose 5-phosphate. D-Ribose 5-phosphate <=> D-Ribulose 5-phosphate (R01056, EC 5.3.1.6). Catalysed by ribose 5-phosphate isomerase A: W91_0435.
(6) D-Ribose 5-phosphate + D-Xylulose 5-phosphate <=> Sedoheptulose 7-phosphate + D-Glyceraldehyde 3-phosphate. Sedoheptulose 7-phosphate + D-Glyceraldehyde 3-phosphate <=> D-Ribose 5-phosphate + D-Xylulose 5-phosphate (R01641, EC 2.2.1.1). Catalysed by transketolase: W91_0864.
(7) Sedoheptulose 7-phosphate + D-Glyceraldehyde 3-phosphate <=> D-Erythrose 4-phosphate + D-Fructose 6-phosphate (R08575, EC 2.2.1.2). Catalysed by transaldolase: W91_0865.
(8) D-Erythrose 4-phosphate + D-Xylulose 5-phosphate <=> D-Fructose 6-phosphate + D-Glyceraldehyde 3-phosphate. D-Fructose 6-phosphate + D-Glyceraldehyde 3-phosphate <=> D-Erythrose 4-phosphate + D-Xylulose 5-phosphate (R01067, EC 2.2.1.1). Catalysed by transketolase: W91_0864.
(9) D-Fructose 6-phosphate <=> alpha-D-Glucose 6-phosphate. alpha-D-Glucose 6-phosphate <=> D-Fructose 6-phosphate (R13199, EC 5.3.1.9). Catalysed by glucose-6-phosphate isomerase: W91_0300.
(10) alpha-D-Glucose 6-phosphate <=> beta-D-Glucose 6-phosphate (R02739, EC 5.3.1.9). Catalysed by glucose-6-phosphate isomerase: W91_0300.

Reaction sequence 3:
(1) Pyruvate <=> (S)-2-Acetolactate. (S)-2-Acetolactate + CO2 <=> 2 Pyruvate (R00226, EC 2.2.1.6). Catalysed by acetolactate synthase I/II/III large subunit: W91_0283; acetolactate synthase I/III small subunit: W91_0282.
(2) (S)-2-Acetolactate <=> 3-Hydroxy-3-methyl-2-oxobutanoic acid (R05071, EC 1.1.1.86). Catalysed by ketol-acid reductoisomerase: W91_0147.
(3) 3-Hydroxy-3-methyl-2-oxobutanoic acid => (R)-2,3-Dihydroxy-3-methylbutanoate. (R)-2,3-Dihydroxy-3-methylbutanoate + NADP+ <=> 3-Hydroxy-3-methyl-2-oxobutanoic acid + NADPH + H+ (R04440, EC 1.1.1.86). Catalysed by ketol-acid reductoisomerase: W91_0147.
  Alternative to steps 2-3: (S)-2-Acetolactate => (R)-2,3-Dihydroxy-3-methylbutanoate. (R)-2,3-Dihydroxy-3-methylbutanoate + NADP+ <=> (S)-2-Acetolactate + NADPH + H+ (R04439, EC 1.1.1.86). Catalysed by ketol-acid reductoisomerase: W91_0147.
(4) (R)-2,3-Dihydroxy-3-methylbutanoate <=> 3-Methyl-2-oxobutanoic acid. (R)-2,3-Dihydroxy-3-methylbutanoate <=> 3-Methyl-2-oxobutanoic acid + H2O (R04441, EC 4.2.1.9). Catalysed by dihydroxy-acid dehydratase: W91_0654.
(5) 3-Methyl-2-oxobutanoic acid <=> L-Valine. L-Valine + 2-Oxoglutarate <=> 3-Methyl-2-oxobutanoic acid + L-Glutamate (R01214, EC 2.6.1.42). Catalysed by branched-chain amino acid aminotransferase: W91_0920.
(6) New starting compound: 2-Oxobutanoate <=> (S)-2-Aceto-2-hydroxybutanoate. Pyruvate + 2-Oxobutanoate <=> (S)-2-Aceto-2-hydroxybutanoate + CO2 (R08648, EC 2.2.1.6). Catalysed by acetolactate synthase I/II/III large subunit: W91_0283; acetolactate synthase I/III small subunit: W91_0282.
(7) (S)-2-Aceto-2-hydroxybutanoate <=> (R)-3-Hydroxy-3-methyl-2-oxopentanoate (R05069, EC 1.1.1.86). Catalysed by ketol-acid reductoisomerase: W91_0147.
(8) (R)-3-Hydroxy-3-methyl-2-oxopentanoate => (R)-2,3-Dihydroxy-3-methylpentanoate. (R)-2,3-Dihydroxy-3-methylpentanoate + NADP+ <=> (R)-3-Hydroxy-3-methyl-2-oxopentanoate + NADPH + H+ (R05068, EC 1.1.1.86). Catalysed by ketol-acid reductoisomerase: W91_0147.
(9) (R)-2,3-Dihydroxy-3-methylpentanoate <=> (S)-3-Methyl-2-oxopentanoic acid. (R)-2,3-Dihydroxy-3-methylpentanoate <=> (S)-3-Methyl-2-oxopentanoic acid + H2O (R05070, EC 4.2.1.9). Catalysed by dihydroxy-acid dehydratase: W91_0654.
(10) (S)-3-Methyl-2-oxopentanoic acid <=> L-Isoleucine. L-Isoleucine + 2-Oxoglutarate <=> (S)-3-Methyl-2-oxopentanoic acid + L-Glutamate (R02199, EC 2.6.1.42). Catalysed by branched-chain amino acid aminotransferase: W91_0920.

Reaction sequence 4:
(1) 5-Phospho-alpha-D-ribose 1-diphosphate + L-Glutamine <=> 5-Phosphoribosylamine. 5-Phosphoribosylamine + Diphosphate + L-Glutamate <=> L-Glutamine + 5-Phospho-alpha-D-ribose 1-diphosphate + H2O (R01072, EC 2.4.2.14). Catalysed by amidophosphoribosyltransferase: W91_0620.
(2) 5-Phosphoribosylamine <=> 5'-Phosphoribosylglycinamide. ATP + 5-Phosphoribosylamine + Glycine <=> ADP + Orthophosphate + 5'-Phosphoribosylglycinamide (R04144, EC 6.3.4.13). Catalysed by phosphoribosylamine---glycine ligase: W91_0618.
(3) 5'-Phosphoribosylglycinamide <=> 5'-Phosphoribosyl-N-formylglycinamide. Formate + ATP + 5'-Phosphoribosylglycinamide <=> ADP + Orthophosphate + 5'-Phosphoribosyl-N-formylglycinamide (R06974, EC 6.3.1.21). Catalysed by phosphoribosylglycinamide formyltransferase 2: W91_0636.
(4) 5'-Phosphoribosyl-N-formylglycinamide <=> 2-(Formamido)-N1-(5'-phosphoribosyl)acetamidine. ATP + 5'-Phosphoribosyl-N-formylglycinamide + L-Glutamine + H2O <=> ADP + Orthophosphate + 2-(Formamido)-N1-(5'-phosphoribosyl)acetamidine + L-Glutamate (R04463, EC 6.3.5.3). Catalysed by phosphoribosylformylglycinamidine synthase: W91_0634.
(5) 2-(Formamido)-N1-(5'-phosphoribosyl)acetamidine <=> Aminoimidazole ribotide. ATP + 2-(Formamido)-N1-(5'-phosphoribosyl)acetamidine <=> ADP + Orthophosphate + Aminoimidazole ribotide (R04208, EC 6.3.3.1). Catalysed by phosphoribosylformylglycinamidine cyclo-ligase: W91_0619.
(6) Aminoimidazole ribotide <=> 5-Carboxyamino-1-(5-phospho-D-ribosyl)imidazole. ATP + Aminoimidazole ribotide + HCO3- <=> ADP + Orthophosphate + 5-Carboxyamino-1-(5-phospho-D-ribosyl)imidazole (R07404, EC 6.3.4.18). Catalysed by 5-(carboxyamino)imidazole ribonucleotide synthase: W91_0614.
(7) 5-Carboxyamino-1-(5-phospho-D-ribosyl)imidazole <=> 1-(5-Phospho-D-ribosyl)-5-amino-4-imidazolecarboxylate (R07405, EC 5.4.99.18). Catalysed by 5-(carboxyamino)imidazole ribonucleotide mutase: W91_0613.
(8) 1-(5-Phospho-D-ribosyl)-5-amino-4-imidazolecarboxylate <=> 1-(5'-Phosphoribosyl)-5-amino-4-(N-succinocarboxamide)-imidazole. ATP + 1-(5-Phospho-D-ribosyl)-5-amino-4-imidazolecarboxylate + L-Aspartate <=> ADP + Orthophosphate + 1-(5'-Phosphoribosyl)-5-amino-4-(N-succinocarboxamide)-imidazole (R04591, EC 6.3.2.6). Catalysed by phosphoribosylaminoimidazole-succinocarboxamide synthase: W91_0635.
(9) 1-(5'-Phosphoribosyl)-5-amino-4-(N-succinocarboxamide)-imidazole <=> 1-(5'-Phosphoribosyl)-5-amino-4-imidazolecarboxamide. 1-(5'-Phosphoribosyl)-5-amino-4-(N-succinocarboxamide)-imidazole <=> Fumarate + 1-(5'-Phosphoribosyl)-5-amino-4-imidazolecarboxamide (R04559, EC 4.3.2.2). Catalysed by adenylosuccinate lyase: W91_0669.
(10) 1-(5'-Phosphoribosyl)-5-amino-4-imidazolecarboxamide <=> 1-(5'-Phosphoribosyl)-5-formamido-4-imidazolecarboxamide. 10-Formyltetrahydrofolate + 1-(5'-Phosphoribosyl)-5-amino-4-imidazolecarboxamide <=> Tetrahydrofolate + 1-(5'-Phosphoribosyl)-5-formamido-4-imidazolecarboxamide (R04560, EC 2.1.2.3). Catalysed by phosphoribosylaminoimidazolecarboxamide formyltransferase / IMP cyclohydrolase: W91_0836.
(11) 1-(5'-Phosphoribosyl)-5-formamido-4-imidazolecarboxamide <=> IMP. IMP + H2O <=> 1-(5'-Phosphoribosyl)-5-formamido-4-imidazolecarboxamide (R01127, EC 3.5.4.10). Catalysed by phosphoribosylaminoimidazolecarboxamide formyltransferase / IMP cyclohydrolase: W91_0836.

Reaction sequence 5:
(1) L-Aspartate <=> 4-Phospho-L-aspartate. ATP + L-Aspartate <=> ADP + 4-Phospho-L-aspartate (R00480, EC 2.7.2.4). Catalysed by aspartate kinase: W91_0216.
(2) 4-Phospho-L-aspartate <=> L-Aspartate 4-semialdehyde. L-Aspartate 4-semialdehyde + Orthophosphate + NADP+ <=> 4-Phospho-L-aspartate + NADPH + H+ (R02291, EC 1.2.1.11). Catalysed by aspartate-semialdehyde dehydrogenase: W91_0218.
(3) L-Aspartate 4-semialdehyde <=> (2S,4S)-4-Hydroxy-2,3,4,5-tetrahydrodipicolinate. L-Aspartate 4-semialdehyde + Pyruvate <=> (2S,4S)-4-Hydroxy-2,3,4,5-tetrahydrodipicolinate + H2O (R10147, EC 4.3.3.7). Catalysed by 4-hydroxy-tetrahydrodipicolinate synthase: W91_1366.
(4) (2S,4S)-4-Hydroxy-2,3,4,5-tetrahydrodipicolinate <=> 2,3,4,5-Tetrahydrodipicolinate. 2,3,4,5-Tetrahydrodipicolinate + NAD+ + H2O <=> (2S,4S)-4-Hydroxy-2,3,4,5-tetrahydrodipicolinate + NADH + H+ (R04198, EC 1.17.1.8). Catalysed by 4-hydroxy-tetrahydrodipicolinate reductase: W91_1367. Alternatively: 2,3,4,5-Tetrahydrodipicolinate + NADP+ + H2O <=> (2S,4S)-4-Hydroxy-2,3,4,5-tetrahydrodipicolinate + NADPH + H+ (R04199, EC 1.17.1.8). Catalysed by 4-hydroxy-tetrahydrodipicolinate reductase: W91_1367.
(5) 2,3,4,5-Tetrahydrodipicolinate <=> N-Succinyl-2-L-amino-6-oxoheptanedioate. Succinyl-CoA + 2,3,4,5-Tetrahydrodipicolinate + H2O <=> CoA + N-Succinyl-2-L-amino-6-oxoheptanedioate (R04365, EC 2.3.1.117). Catalysed by 2,3,4,5-tetrahydropyridine-2,6-dicarboxylate N-succinyltransferase: W91_0560.
(6) N-Succinyl-2-L-amino-6-oxoheptanedioate <=> N-Succinyl-LL-2,6-diaminoheptanedioate. N-Succinyl-LL-2,6-diaminoheptanedioate + 2-Oxoglutarate <=> N-Succinyl-2-L-amino-6-oxoheptanedioate + L-Glutamate (R04475, EC 2.6.1.17). Catalysed by acetylornithine/N-succinyldiaminopimelate aminotransferase: W91_0747.
(7) N-Succinyl-LL-2,6-diaminoheptanedioate <=> LL-2,6-Diaminoheptanedioate. N-Succinyl-LL-2,6-diaminoheptanedioate + H2O <=> Succinate + LL-2,6-Diaminoheptanedioate (R02734, EC 3.5.1.18). Catalysed by succinyl-diaminopimelate desuccinylase: W91_0308.
(8) LL-2,6-Diaminoheptanedioate <=> meso-2,6-Diaminoheptanedioate (R02735, EC 5.1.1.7). Catalysed by diaminopimelate epimerase: W91_1294.
(9) meso-2,6-Diaminoheptanedioate <=> L-Lysine. meso-2,6-Diaminoheptanedioate <=> L-Lysine + CO2 (R00451, EC 4.1.1.20). Catalysed by diaminopimelate decarboxylase: W91_1448.

Reaction sequence 6 (genes listed for only part of it):
(1) L-Aspartate <=> 4-Phospho-L-aspartate. Reaction R00480 (W91_0216), as in step 1 of reaction sequence 5.
(2) 4-Phospho-L-aspartate <=> L-Aspartate 4-semialdehyde. Reaction R02291 (W91_0218), as in step 2 of reaction sequence 5.
(3) L-Aspartate 4-semialdehyde <=> L-Homoserine. L-Homoserine + NAD+ <=> L-Aspartate 4-semialdehyde + NADH + H+ (R01773, EC 1.1.1.3). Catalysed by homoserine dehydrogenase: W91_1447. Alternatively: L-Homoserine + NADP+ <=> L-Aspartate 4-semialdehyde + NADPH + H+ (R01775, EC 1.1.1.3). Catalysed by homoserine dehydrogenase: W91_1447.
(4) L-Homoserine <=> O-Succinyl-L-homoserine. Succinyl-CoA + L-Homoserine <=> CoA + O-Succinyl-L-homoserine (R01777, EC 2.3.1.46). Catalysed by homoserine O-succinyltransferase/O-acetyltransferase: W91_1469.
(5) O-Succinyl-L-homoserine <=> L-Cystathionine. O-Succinyl-L-homoserine + L-Cysteine <=> L-Cystathionine + Succinate (R03260, EC 2.5.1.48). Catalysed by cystathionine gamma-synthase: W91_0586.
(6) From the product of step 3: L-Homoserine <=> O-Phospho-L-homoserine. ATP + L-Homoserine <=> ADP + O-Phospho-L-homoserine (R01771, EC 2.7.1.39). Catalysed by homoserine kinase: W91_1446.
(7) O-Phospho-L-homoserine <=> L-Cystathionine. Reaction R13363. No gene is listed for this step.
(8) L-Cystathionine <=> L-Homocysteine. L-Cystathionine + H2O <=> L-Homocysteine + Ammonia + Pyruvate (R01286, EC 4.4.1.13). Catalysed by cysteine-S-conjugate beta-lyase: W91_0449; cysteine-S-conjugate beta-lyase: W91_0973, W91_1099.
(9) L-Homocysteine <=> L-Methionine. 5-Methyltetrahydropteroyltri-L-glutamate + L-Homocysteine <=> Tetrahydropteroyltri-L-glutamate + L-Methionine (R04405, EC 2.1.1.14). Catalysed by 5-methyltetrahydropteroyltriglutamate--homocysteine methyltransferase: W91_0907.

Reaction sequence 7:
(1) L-Glutamine <=> Carbamoyl phosphate. 2 ATP + L-Glutamine + HCO3- + H2O <=> 2 ADP + Orthophosphate + L-Glutamate + Carbamoyl phosphate (R00575, EC 6.3.5.5). Catalysed by carbamoyl-phosphate synthase large subunit: W91_0651; carbamoyl-phosphate synthase small subunit: W91_0650.
(2) Carbamoyl phosphate <=> N-Carbamoyl-L-aspartate. Carbamoyl phosphate + L-Aspartate <=> Orthophosphate + N-Carbamoyl-L-aspartate (R01397, EC 2.1.3.2). Catalysed by aspartate carbamoyltransferase catalytic subunit: W91_0903; aspartate carbamoyltransferase regulatory subunit: W91_0902.
(3) N-Carbamoyl-L-aspartate <=> (S)-Dihydroorotate. (S)-Dihydroorotate + H2O <=> N-Carbamoyl-L-aspartate (R01993, EC 3.5.2.3). Catalysed by dihydroorotase: W91_0901.
(4) (S)-Dihydroorotate <=> Orotate. (S)-Dihydroorotate + Quinone <=> Orotate + Hydroquinone (R01868, EC 1.3.5.2). Catalysed by dihydroorotate dehydrogenase: W91_1392. Alternatively: (S)-Dihydroorotate + NAD+ <=> Orotate + H+ + NADH (R01869, EC 1.3.1.14). Catalysed by dihydroorotate dehydrogenase electron transfer subunit: W91_0899; dihydroorotate dehydrogenase (NAD+) catalytic subunit: W91_0898.
(5) Orotate + 5-Phospho-alpha-D-ribose 1-diphosphate <=> Orotidine 5'-phosphate. Orotidine 5'-phosphate + Diphosphate <=> Orotate + 5-Phospho-alpha-D-ribose 1-diphosphate (R01870, EC 2.4.2.10). Catalysed by orotate phosphoribosyltransferase: W91_0897, W91_1505.
(6) Orotidine 5'-phosphate <=> UMP. Orotidine 5'-phosphate <=> UMP + CO2 (R00965, EC 4.1.1.23). Catalysed by orotidine-5'-phosphate decarboxylase: W91_0652, W91_0900.

Reaction sequence 8:
(1) Oxaloacetate + Acetyl-CoA <=> Citrate. Citrate + CoA <=> Acetyl-CoA + H2O + Oxaloacetate (R00351, EC 2.3.3.1). Catalysed by citrate synthase: W91_0558.
(2) Citrate <=> Isocitrate. Citrate <=> cis-Aconitate + H2O (R01325, EC 4.2.1.3). Catalysed by aconitate hydratase: W91_1160. Then: Isocitrate <=> cis-Aconitate + H2O (R01900, EC 4.2.1.3). Catalysed by aconitate hydratase: W91_1160. Alternatively: Citrate <=> Isocitrate (R01324, EC 4.2.1.3). Catalysed by aconitate hydratase: W91_1160.
(3) Isocitrate <=> 2-Oxoglutarate. Isocitrate + NADP+ <=> Oxalosuccinate + NADPH + H+ (R01899, EC 1.1.1.42). Catalysed by isocitrate dehydrogenase: W91_0792. Then: Oxalosuccinate <=> 2-Oxoglutarate + CO2 (R00268, EC 1.1.1.42). Catalysed by isocitrate dehydrogenase: W91_0792. Alternatively: Isocitrate + NADP+ <=> 2-Oxoglutarate + CO2 + NADPH + H+ (R00267, EC 1.1.1.42). Catalysed by isocitrate dehydrogenase: W91_0792.

Reaction sequence 9:
(1) D-Fructose 6-phosphate <=> D-Glucosamine 6-phosphate. L-Glutamine + D-Fructose 6-phosphate <=> L-Glutamate + D-Glucosamine 6-phosphate (R00768, EC 2.6.1.16). Catalysed by glutamine---fructose-6-phosphate transaminase (isomerizing): W91_0577.
(2) D-Glucosamine 6-phosphate <=> alpha-D-Glucosamine 1-phosphate. alpha-D-Glucosamine 1-phosphate <=> D-Glucosamine 6-phosphate (R02060, EC 5.4.2.10). Catalysed by phosphoglucosamine mutase: W91_1363.
(3) alpha-D-Glucosamine 1-phosphate <=> N-Acetyl-alpha-D-glucosamine 1-phosphate. Acetyl-CoA + alpha-D-Glucosamine 1-phosphate <=> CoA + N-Acetyl-alpha-D-glucosamine 1-phosphate (R05332, EC 2.3.1.157). Catalysed by bifunctional UDP-N-acetylglucosamine pyrophosphorylase / glucosamine-1-phosphate N-acetyltransferase: W91_0769.
(4) N-Acetyl-alpha-D-glucosamine 1-phosphate <=> UDP-N-acetyl-alpha-D-glucosamine. UTP + N-Acetyl-alpha-D-glucosamine 1-phosphate <=> Diphosphate + UDP-N-acetyl-alpha-D-glucosamine (R00416, EC 2.7.7.23). Catalysed by bifunctional UDP-N-acetylglucosamine pyrophosphorylase / glucosamine-1-phosphate N-acetyltransferase: W91_0769.
(5) UDP-N-acetyl-alpha-D-glucosamine <=> UDP-N-acetyl-3-(1-carboxyvinyl)-D-glucosamine. Phosphoenolpyruvate + UDP-N-acetyl-alpha-D-glucosamine <=> UDP-N-acetyl-3-(1-carboxyvinyl)-D-glucosamine + Orthophosphate (R00660, EC 2.5.1.7). Catalysed by UDP-N-acetylglucosamine 1-carboxyvinyltransferase: W91_0251.
(6) UDP-N-acetyl-3-(1-carboxyvinyl)-D-glucosamine <=> UDP-N-acetylmuramate. UDP-N-acetylmuramate + NAD+ <=> UDP-N-acetyl-3-(1-carboxyvinyl)-D-glucosamine + NADH + H+ (R03191, EC 1.3.1.98). Catalysed by UDP-N-acetylmuramate dehydrogenase: W91_0379. Alternatively: UDP-N-acetylmuramate + NADP+ <=> UDP-N-acetyl-3-(1-carboxyvinyl)-D-glucosamine + NADPH + H+ (R03192, EC 1.3.1.98). Catalysed by UDP-N-acetylmuramate dehydrogenase: W91_0379.

Reaction sequence 10:
(1) Glycerone phosphate <=> D-Glyceraldehyde 3-phosphate. D-Glyceraldehyde 3-phosphate <=> Glycerone phosphate (R01015, EC 5.3.1.1). Catalysed by triosephosphate isomerase (TIM): W91_0872.
(2) D-Glyceraldehyde 3-phosphate <=> 3-Phospho-D-glyceroyl phosphate. D-Glyceraldehyde 3-phosphate + Orthophosphate + NAD+ <=> 3-Phospho-D-glyceroyl phosphate + NADH + H+ (R01061, EC 1.2.1.12). Catalysed by glyceraldehyde 3-phosphate dehydrogenase (phosphorylating): W91_1189.
(3) 3-Phospho-D-glyceroyl phosphate <=> 3-Phospho-D-glycerate. ATP + 3-Phospho-D-glycerate <=> ADP + 3-Phospho-D-glyceroyl phosphate (R01512, EC 2.7.2.3). Catalysed by phosphoglycerate kinase: W91_0873.
(4) 3-Phospho-D-glycerate <=> 2-Phospho-D-glycerate. 2-Phospho-D-glycerate <=> 3-Phospho-D-glycerate (R01518, EC 5.4.2.11). Catalysed by 2,3-bisphosphoglycerate-dependent phosphoglycerate mutase: W91_0462, W91_0776.
(5) 2-Phospho-D-glycerate <=> Phosphoenolpyruvate. 2-Phospho-D-glycerate <=> Phosphoenolpyruvate + H2O (R00658, EC 4.2.1.11). Catalysed by enolase 1/2/3: W91_1041.
(6) Phosphoenolpyruvate <=> Pyruvate. ATP + Pyruvate <=> ADP + Phosphoenolpyruvate (R00200, EC 2.7.1.40). Catalysed by pyruvate kinase: W91_1007.

Reaction sequence 11:
(1) L-Glutamate <=> N-Acetyl-L-glutamate. Acetyl-CoA + L-Glutamate <=> CoA + N-Acetyl-L-glutamate (R00259, EC 2.3.1.1). Catalysed by glutamate N-acetyltransferase / amino-acid N-acetyltransferase: W91_0745; N-acetylglutamate synthase: W91_0896.
(2) N-Acetyl-L-glutamate <=> N-Acetyl-L-glutamate 5-phosphate. ATP + N-Acetyl-L-glutamate <=> ADP + N-Acetyl-L-glutamate 5-phosphate (R02649, EC 2.7.2.8). Catalysed by acetylglutamate kinase: W91_0746.
(3) N-Acetyl-L-glutamate 5-phosphate <=> N-Acetyl-L-glutamate 5-semialdehyde. N-Acetyl-L-glutamate 5-semialdehyde + Orthophosphate + NADP+ <=> N-Acetyl-L-glutamate 5-phosphate + NADPH + H+ (R03443, EC 1.2.1.38). Catalysed by N-acetyl-gamma-glutamyl-phosphate reductase: W91_0744.
(4) N-Acetyl-L-glutamate 5-semialdehyde <=> N-Acetylornithine. N-Acetylornithine + 2-Oxoglutarate <=> N-Acetyl-L-glutamate 5-semialdehyde + L-Glutamate (R02283, EC 2.6.1.11). Catalysed by acetylornithine/N-succinyldiaminopimelate aminotransferase: W91_0747.
(5) N-Acetylornithine <=> L-Ornithine. N-Acetylornithine + L-Glutamate <=> L-Ornithine + N-Acetyl-L-glutamate (R02282, EC 2.3.1.35). Catalysed by glutamate N-acetyltransferase / amino-acid N-acetyltransferase: W91_0745.

Reaction sequence 12:
(1) D-Galactose <=> alpha-D-Galactose (R10619, EC 5.1.3.3). Catalysed by aldose 1-epimerase: W91_1192.
(2) alpha-D-Galactose <=> alpha-D-Galactose 1-phosphate. ATP + alpha-D-Galactose <=> ADP + alpha-D-Galactose 1-phosphate (R01092, EC 2.7.1.6). Catalysed by galactokinase: W91_1388.
(3) alpha-D-Galactose 1-phosphate + UDP-glucose <=> UDP-alpha-D-galactose + D-Glucose 1-phosphate. UDP-glucose + alpha-D-Galactose 1-phosphate <=> D-Glucose 1-phosphate + UDP-alpha-D-galactose (R00955, EC 2.7.7.12). Catalysed by UDPglucose--hexose-1-phosphate uridylyltransferase: W91_1389.
(4) UDP-alpha-D-galactose <=> UDP-glucose. UDP-glucose <=> UDP-alpha-D-galactose (R00291, EC 5.1.3.2). Catalysed by UDP-glucose 4-epimerase: W91_0477.

Reaction sequence 13:
(1) 3-Methyl-2-oxobutanoic acid + Acetyl-CoA <=> alpha-Isopropylmalate. alpha-Isopropylmalate + CoA <=> Acetyl-CoA + 3-Methyl-2-oxobutanoic acid + H2O (R01213, EC 2.3.3.13). Catalysed by 2-isopropylmalate synthase: W91_0221.
(2) alpha-Isopropylmalate => (2R,3S)-3-Isopropylmalate. alpha-Isopropylmalate <=> 2-Isopropylmaleate + H2O (R03968, EC 4.2.1.33). Catalysed by 3-isopropylmalate/(R)-2-methylmalate dehydratase large subunit: W91_0246; 3-isopropylmalate/(R)-2-methylmalate dehydratase small subunit: W91_0247. Then: (2R,3S)-3-Isopropylmalate <=> 2-Isopropylmaleate + H2O (R04001, EC 4.2.1.33). Catalysed by 3-isopropylmalate/(R)-2-methylmalate dehydratase large subunit: W91_0246; 3-isopropylmalate/(R)-2-methylmalate dehydratase small subunit: W91_0247.
(3) (2R,3S)-3-Isopropylmalate <=> 4-Methyl-2-oxopentanoate. (2R,3S)-3-Isopropylmalate + NAD+ <=> (2S)-2-Isopropyl-3-oxosuccinate + NADH + H+ (R04426, EC 1.1.1.85). Catalysed by 3-isopropylmalate dehydrogenase: W91_1400. Then: 4-Methyl-2-oxopentanoate + CO2 <=> (2S)-2-Isopropyl-3-oxosuccinate (R01652). Non-enzymatic.

Reaction sequence 14:
(1) D-Glucose 1-phosphate <=> dTDP-glucose. dTTP + D-Glucose 1-phosphate <=> Diphosphate + dTDP-glucose (R02328, EC 2.7.7.24). Catalysed by glucose-1-phosphate thymidylyltransferase: W91_1414.
(2) dTDP-glucose <=> dTDP-4-oxo-6-deoxy-D-glucose. dTDP-glucose <=> dTDP-4-oxo-6-deoxy-D-glucose + H2O (R06513, EC 4.2.1.46). Catalysed by dTDP-glucose 4,6-dehydratase: W91_1416.
(3) dTDP-4-oxo-6-deoxy-D-glucose <=> dTDP-4-dehydro-beta-L-rhamnose (R06514, EC 5.1.3.13). Catalysed by dTDP-4-dehydrorhamnose 3,5-epimerase/reductase: W91_1415.
(4) dTDP-4-dehydro-beta-L-rhamnose <=> dTDP-L-rhamnose. dTDP-L-rhamnose + NADP+ <=> dTDP-4-dehydro-beta-L-rhamnose + NADPH + H+ (R02777, EC 1.1.1.133). Catalysed by dTDP-4-dehydrorhamnose 3,5-epimerase/reductase: W91_1415.

Reaction sequence 15:
(1) 5-(2-Hydroxyethyl)-4-methylthiazole <=> 4-Methyl-5-(2-phosphooxyethyl)thiazole. ATP + 5-(2-Hydroxyethyl)-4-methylthiazole <=> ADP + 4-Methyl-5-(2-phosphooxyethyl)thiazole (R04448, EC 2.7.1.50). Catalysed by hydroxyethylthiazole kinase: W91_1268.

The pathway described above: Metabolic pathways - Bifidobacterium animalis subsp. lactis Bi-07
KEGG pathway bls01100
Class: Pathway map
